Folate biosynthesis in an organism or community that the file does not name
Subsystem of PR_RA_Cellulose (itsamit/BovineGut), a genome-scale metabolic model of an organism or community that the file does not name. It holds 26 reactions and 18 genes.
The model file names no subsystems; reactions are grouped by the subsystem or pathway that their identifiers have in BiGG, VMH, KEGG or MetaCyc, so a group may be only a fragment of its pathway.

1. GTP 8 9 hydrolase, EC 3.5.4.16
   H2O + GTP -> Formamidopyrimidine nucleoside triphosphate  (c0ra)
   Genes: fig|6666666.1104744.peg.228

2. formamidopyrimidine nucleoside triphosphate amidohydrolase, EC 3.5.4.16
   Formamidopyrimidine nucleoside triphosphate + H2O <-> 2,5-Diaminopyrimidine nucleoside triphosphate + Formate + H+  (c0ra)
   Genes: fig|6666666.1104744.peg.228

3. 2 5 Diaminopyrimidine nucleoside triphosphate mutase, EC 3.5.4.16
   2,5-Diaminopyrimidine nucleoside triphosphate <-> 2,5-Diamino-6-(5'-triphosphoryl-3',4'-trihydroxy-2'-oxopentyl)- amino-4-oxopyrimidine  (c0ra)
   Genes: fig|6666666.1104744.peg.228

4. 2 Amino 4 hydroxy 6 erythro 1 2 3 trihydroxypropyl dihydropteridine triphosphate hydrolase, EC 3.5.4.16
   2,5-Diamino-6-(5'-triphosphoryl-3',4'-trihydroxy-2'-oxopentyl)- amino-4-oxopyrimidine -> 7,8-Dihydroneopterin 3'-triphosphate + H2O  (c0ra)
   Genes: fig|6666666.1104744.peg.228

5. 2 Amino 4 hydroxy 6 erythro 1 2 3 trihydroxypropyl dihydropteridine triphosphate phosphohydrolase alkaline optimum, EC 3.1.3.1
   3 H2O + 7,8-Dihydroneopterin 3'-triphosphate -> Dihydroneopterin + 3 Phosphate + 3 H+  (c0ra)
   Genes: fig|6666666.1104744.peg.968 or fig|6666666.1104744.peg.2082

6. 2-amino-4-hydroxy-6-(D-erythro-1,2,3-trihydroxypropyl)-7,8-dihydropteridine glycolaldehyde-lyase, EC 4.1.2.25
   Dihydroneopterin <-> 6-hydroxymethyl dihydropterin  (c0ra)

7. ATP 2 amino 4 hydroxy 6 hydroxymethyl 7 8 dihydropteridine 6 pyrophosphotransferase, EC 2.7.6.3
   6-hydroxymethyl dihydropterin + ATP <-> AMP + H+ + 2-Amino-4-hydroxy-6-hydroxymethyl-7-8-dihydropteridinediphosphate  (c0ra)
   Genes: fig|6666666.1104744.peg.2084

8. 2 amino 4 hydroxy 6 hydroxymethyl 7 8 dihydropteridine diphosphate 4 aminobenzoate 2 amino 4 hydroxydihydropteridine 6 methenyltransferase, EC 2.5.1.15
   ABEE + 2-Amino-4-hydroxy-6-hydroxymethyl-7-8-dihydropteridinediphosphate -> PPi + H+ + Dihydropteroate  (c0ra)
   Genes: fig|6666666.1104744.peg.2083 or fig|6666666.1104744.peg.405

9. 2 amino 4 hydroxy 6 hydroxymethyl 7 8 dihydropteridine 4 aminobenzoate 2 amino 4 hydroxydihydropteridine 6 methenyltransferase, EC 2.5.1.15
   ABEE + 6-hydroxymethyl dihydropterin <-> H2O + Dihydropteroate  (c0ra)
   Genes: fig|6666666.1104744.peg.2083 or fig|6666666.1104744.peg.405

10. 7,8-dihydropteroate:L-glutamate ligase (ADP-forming), EC 6.3.2.12, 6.3.2.17
   ATP + L-Glutamate + Dihydropteroate -> ADP + Phosphate + H+ + Dihydrofolate  (c0ra)
   Genes: (fig|6666666.1104744.peg.2605 or fig|6666666.1104744.peg.1463) and (fig|6666666.1104744.peg.2605 or fig|6666666.1104744.peg.1463)

11. chorismate:L-glutamine aminotransferase, EC 2.6.1.85
   L-Glutamine + Chorismate <-> ADC + L-Glutamate  (c0ra)

12. Tetrahydrofolate:L-glutamate gamma-ligase (ADP-forming), EC 6.3.2.17
   ATP + L-Glutamate + Tetrahydrofolate -> THF-L-glutamate + ADP + Phosphate + H+  (c0ra)
   Genes: (fig|6666666.1104744.peg.2605 or fig|6666666.1104744.peg.1463) and (fig|6666666.1104744.peg.1463 or fig|6666666.1104744.peg.2605)

13. 4-amino-4-deoxychorismate pyruvate-lyase, EC 4.1.3.38
   ADC -> Pyruvate + H+ + ABEE  (c0ra)

14. chorismate:L-glutamine aminotransferase, EC 2.6.1.85
   L-Glutamine + Chorismate <-> ADC + L-Glutamate  (c0pr)
   Genes: fig|6666666.670881.peg.1531 or fig|6666666.670881.peg.1531

15. 7,8-dihydropteroate:L-glutamate ligase (ADP-forming), EC 6.3.2.12, 6.3.2.17
   ATP + L-Glutamate + Dihydropteroate -> ADP + Phosphate + H+ + Dihydrofolate  (c0pr)
   Genes: fig|6666666.670881.peg.434 and fig|6666666.670881.peg.434

16. Tetrahydrofolate:L-glutamate gamma-ligase (ADP-forming), EC 6.3.2.17
   ATP + L-Glutamate + Tetrahydrofolate -> THF-L-glutamate + ADP + Phosphate + H+  (c0pr)
   Genes: fig|6666666.670881.peg.434 and fig|6666666.670881.peg.434

17. 4-amino-4-deoxychorismate pyruvate-lyase, EC 4.1.3.38
   ADC -> Pyruvate + H+ + ABEE  (c0pr)

18. 2 amino 4 hydroxy 6 hydroxymethyl 7 8 dihydropteridine diphosphate 4 aminobenzoate 2 amino 4 hydroxydihydropteridine 6 methenyltransferase, EC 2.5.1.15
   ABEE + 2-Amino-4-hydroxy-6-hydroxymethyl-7-8-dihydropteridinediphosphate -> PPi + H+ + Dihydropteroate  (c0pr)
   Genes: fig|6666666.670881.peg.2373 or fig|6666666.670881.peg.2004

19. 2 amino 4 hydroxy 6 hydroxymethyl 7 8 dihydropteridine 4 aminobenzoate 2 amino 4 hydroxydihydropteridine 6 methenyltransferase, EC 2.5.1.15
   ABEE + 6-hydroxymethyl dihydropterin <-> H2O + Dihydropteroate  (c0pr)
   Genes: fig|6666666.670881.peg.2373 or fig|6666666.670881.peg.2004

20. GTP 8 9 hydrolase, EC 3.5.4.16
   H2O + GTP -> Formamidopyrimidine nucleoside triphosphate  (c0pr)
   Genes: fig|6666666.670881.peg.1962

21. formamidopyrimidine nucleoside triphosphate amidohydrolase, EC 3.5.4.16
   Formamidopyrimidine nucleoside triphosphate + H2O <-> 2,5-Diaminopyrimidine nucleoside triphosphate + Formate + H+  (c0pr)
   Genes: fig|6666666.670881.peg.1962

22. 2 5 Diaminopyrimidine nucleoside triphosphate mutase, EC 3.5.4.16
   2,5-Diaminopyrimidine nucleoside triphosphate <-> 2,5-Diamino-6-(5'-triphosphoryl-3',4'-trihydroxy-2'-oxopentyl)- amino-4-oxopyrimidine  (c0pr)
   Genes: fig|6666666.670881.peg.1962

23. 2 Amino 4 hydroxy 6 erythro 1 2 3 trihydroxypropyl dihydropteridine triphosphate hydrolase, EC 3.5.4.16
   2,5-Diamino-6-(5'-triphosphoryl-3',4'-trihydroxy-2'-oxopentyl)- amino-4-oxopyrimidine -> 7,8-Dihydroneopterin 3'-triphosphate + H2O  (c0pr)
   Genes: fig|6666666.670881.peg.1962

24. 2 Amino 4 hydroxy 6 erythro 1 2 3 trihydroxypropyl dihydropteridine triphosphate phosphohydrolase alkaline optimum, EC 3.1.3.1
   3 H2O + 7,8-Dihydroneopterin 3'-triphosphate -> 3 Phosphate + 3 H+ + Dihydroneopterin  (c0pr)
   Genes: fig|6666666.670881.peg.1812 or fig|6666666.670881.peg.901

25. 2 amino 4 hydroxy 6 D erythro 1 2 3 trihydroxypropyl 7 8 dihydropteridine glycolaldehyde lyase, EC 4.1.2.25
   Dihydroneopterin <-> Glycolaldehyde + 6-hydroxymethyl dihydropterin  (c0pr)
   Genes: fig|6666666.670881.peg.1355

26. ATP 2 amino 4 hydroxy 6 hydroxymethyl 7 8 dihydropteridine 6 pyrophosphotransferase, EC 2.7.6.3
   ATP + 6-hydroxymethyl dihydropterin <-> AMP + H+ + 2-Amino-4-hydroxy-6-hydroxymethyl-7-8-dihydropteridinediphosphate  (c0pr)
   Genes: fig|6666666.670881.peg.1093 or fig|6666666.670881.peg.1926